AGORA 1.03 Lactobacillus reuteri MM4-1A: Lysine metabolism
Organism: Lactobacillus reuteri MM4-1A
9 reactions and 8 genes.

1. 6-Amino-2-oxohexanoate cyclation
   6-amino-2-oxohexanoic acid <=> 1-piperideine-2-carboxylate + Water  (cytosol)

2. N-acetyl-L,L-diaminopimelate deacetylase irreversible
   Water + N6-Acetyl-LL-2,6-diaminoheptanedioate => LL-2,6-Diaminoheptanedioate + acetate  (cytosol)
   Genes: 548485.3.peg.1008

3. diaminopimelate epimerase, EC 5.1.1.7
   LL-2,6-Diaminoheptanedioate <=> meso-2,6-Diaminoheptanedioate  (cytosol)
   Genes: 548485.3.peg.1004

4. diaminopimelate decarboxylase, EC 4.1.1.20
   meso-2,6-Diaminoheptanedioate + proton => carbon dioxide + L-lysinium(1+)  (cytosol)
   Genes: 548485.3.peg.1006

5. dihydrodipicolinate synthase
   L-Aspartate 4-semialdehyde + pyruvate => 2,3-Dihydrodipicolinate + 2 Water + proton  (cytosol)
   Genes: 548485.3.peg.1009

6. dihydrodipicolinate reductase (NADPH), EC 1.3.1.26
   2,3-Dihydrodipicolinate + proton + Nicotinamide adenine dinucleotide phosphate - reduced => Nicotinamide adenine dinucleotide phosphate + 2,3,4,5-Tetrahydrodipicolinate  (cytosol)
   Genes: 548485.3.peg.1010

7. L,L-diaminopimelate aminotransferase (irreversible)
   L-glutamate(1-) + Water + proton + 2,3,4,5-Tetrahydrodipicolinate => LL-2,6-Diaminoheptanedioate + 2-Oxoglutarate  (cytosol)

8. Acetyl-L,L-diaminopimelate aminotransferase
   2-Oxoglutarate + N6-Acetyl-LL-2,6-diaminoheptanedioate <=> N Acetyl L 2 amino 6 oxopimelate + L-glutamate(1-)  (cytosol)
   Genes: 548485.3.peg.1011 or 548485.3.peg.1134 or 548485.3.peg.1486

9. L-2-Amino-6-oxopimelate conversion to 2,3,4,5-Tetrahydrodipicolinate (spontaneous)
   L-2-Amino-6-oxopimelate => Water + proton + 2,3,4,5-Tetrahydrodipicolinate  (cytosol)